Phenylalanine tyrosine and tryptophan biosynthesis in Synechocystis sp. PCC 6803
Subsystem of iSynCJ816-mmc12 (knicos/GEM-VIS), a genome-scale metabolic model of Synechocystis sp. PCC 6803. It holds 35 reactions and 33 genes.

1. phenylalanine transaminase (PHETA1), EC 2.6.1.58
   2-Oxoglutarate + L-Phenylalanine <=> L-Glutamate + Phenylpyruvate  (cytosol)
   Genes: sll0402 or sll1958 or slr0036

2. tyrosine transaminase (TYRTA), EC 2.6.1.5
   2-Oxoglutarate + L-Tyrosine <=> 3-(4-Hydroxyphenyl)pyruvate + L-Glutamate  (cytosol)
   Genes: sll0402 or sll1958 or slr0036

3. 4-Hydroxyphenylpyruvate oxygen oxidoreductase (34HPPOR), EC 1.13.11.27
   3-(4-Hydroxyphenyl)pyruvate + Oxygen => CO2 + Homogentisate  (cytosol)
   Genes: slr0090

4. Phenylpyruvate oxygen oxidoreductase (hydroxylating,decarboxylating) (PPOR), EC 1.13.11.27
   Oxygen + Phenylpyruvate => CO2 + 2-Hydroxyphenylacetate  (cytosol)
   Genes: slr0090

5. 2--hydroxyphenylacetate hydroxylase (HPHACA), EC 1.14.13.-
   2-Hydroxyphenylacetate + Oxygen + NADH + H+ => NAD+ + Homogentisate + H2O  (cytosol)

6. 3-deoxy-D-arabino-heptulosonate 7-phosphate synthetase (DDPA), EC 4.1.2.15
   D-Erythrose 4-phosphate + H2O + Phosphoenolpyruvate => 2-Dehydro-3-deoxy-D-arabino-heptonate 7-phosphate + Orthophosphate  (cytosol)
   Genes: sll0934

7. 3-dehydroquinate synthase (DHQS), EC 4.2.3.4
   2-Dehydro-3-deoxy-D-arabino-heptonate 7-phosphate => 3-Dehydroquinate + Orthophosphate  (cytosol)
   Genes: slr2130

8. 3-dehydroquinate dehydratase, irreversible (DHQTi), EC 4.2.1.10
   3-Dehydroquinate => 3-Dehydroshikimate + H2O  (cytosol)
   Genes: sll1112

9. shikimate dehydrogenase (SHK3D), EC 1.1.1.25
   3-Dehydroshikimate + H+ + NADPH <=> NADP+ + Shikimate  (cytosol)
   Genes: slr1559

10. shikimate kinase (SHKK), EC 2.7.1.71
   ATP + Shikimate => ADP + H+ + Shikimate 3-phosphate  (cytosol)
   Genes: sll1669

11. 3-phosphoshikimate 1-carboxyvinyltransferase, irreversible (PSCVTi), EC 2.5.1.19
   Phosphoenolpyruvate + Shikimate 3-phosphate <=> 5-O-(1-Carboxyvinyl)-3-phosphoshikimate + Orthophosphate  (cytosol)
   Genes: slr0444

12. chorismate synthase (CHORS), EC 4.2.3.5
   5-O-(1-Carboxyvinyl)-3-phosphoshikimate => Chorismate + Orthophosphate  (cytosol)
   Genes: sll1747

13. anthranilate synthase (ANS), EC 4.1.3.27
   Chorismate + L-Glutamine => Anthranilate + L-Glutamate + H+ + Pyruvate  (cytosol)
   Genes: slr0055 and slr0738

14. anthranilate phosphoribosyltransferase (ANPRT), EC 2.4.2.18
   Anthranilate + 5-Phospho-alpha-D-ribose 1-diphosphate => Diphosphate + N-(5-Phospho-D-ribosyl)anthranilate  (cytosol)
   Genes: slr1867

15. phosphoribosylanthranilate isomerase (irreversible) (PRAIi), EC 5.3.1.24
   N-(5-Phospho-D-ribosyl)anthranilate => 1-(2-Carboxyphenylamino)-1-deoxy-D-ribulose 5-phosphate  (cytosol)
   Genes: sll0356

16. indole-3-glycerol-phosphate synthase (IGPS), EC 4.1.1.48
   1-(2-Carboxyphenylamino)-1-deoxy-D-ribulose 5-phosphate + H+ => Indoleglycerol phosphate + CO2 + H2O  (cytosol)
   Genes: slr0546

17. tryptophan synthase (TRPS3), EC 4.1.2.8
   Indoleglycerol phosphate => D-Glyceraldehyde 3-phosphate + Indole  (cytosol)
   Genes: slr0543 and slr0966

18. tryptophan synthase (TRPS2), EC 4.2.1.122
   Indole + L-Serine <=> H2O + L-Tryptophan  (cytosol)
   Genes: slr0543 and slr0966

19. Tryptophanyl-tRNA synthetase (TRPTRS), EC 6.1.1.2
   ATP + tRNA(Trp) + L-Tryptophan => AMP + Diphosphate + L-Tryptophanyl-tRNA(Trp)  (cytosol)
   Genes: slr1884

20. anthranilate synthase (NH3) (ANSN), EC 4.1.3.27
   Chorismate + Ammonia => Anthranilate + H2O + Pyruvate  (cytosol)
   Genes: slr0055 and slr0738

21. chorismate mutase (CHORMi), EC 5.4.99.5
   Chorismate => Prephenate  (cytosol)
   Genes: sll0109

22. prephenate dehydratase (PPNDH), EC 4.2.1.51
   H+ + Prephenate => CO2 + H2O + Phenylpyruvate  (cytosol)
   Genes: sll1662

23. prephenate dehydrogenase (PPND), EC 1.3.1.12
   NAD+ + Prephenate => 3-(4-Hydroxyphenyl)pyruvate + CO2 + NADH  (cytosol)
   Genes: slr2081

24. catalase (CAT), EC 1.11.1.6
   2 Hydrogen peroxide => 2 H2O + Oxygen  (cytosol)
   Genes: sll1987

25. Phenylalanyl-tRNA synthetase (PHETRS), EC 6.1.1.20
   ATP + L-Phenylalanine + tRNA(Phe) <=> AMP + L-Phenylalanyl-tRNA(Phe) + Diphosphate  (cytosol)
   Genes: sll0454 and sll1553

26. amidase (AMID3), EC 3.5.1.4
   H2O + (Indol-3-yl)acetamide => H+ + Indole-3-acetate + Ammonia  (cytosol)
   Genes: sll0828

27. tyrosyl-tRNA synthetase (TYRTRS), EC 6.1.1.1
   ATP + tRNA(Tyr) + L-Tyrosine => AMP + Diphosphate + L-Tyrosyl-tRNA(Tyr)  (cytosol)
   Genes: slr1031 or ssr1720

28. 3-Indoleacetonitrile aminohydrolase (IACAH), EC 3.5.5.1
   H2O + 3-Indoleacetonitrile => H+ + Indole-3-acetate + Ammonia  (cytosol)
   Genes: sll0784

29. 4a-hydroxytetrahydrobiopterin dehydratase (4HTHBPNDH), EC 4.2.1.96
   4a-Hydroxytetrahydrobiopterin <=> Dihydrobiopterin + H2O  (cytosol)
   Genes: ssl2296

30. aldehyde dehydrogenase (indole-3-acetaldehyde, NAD) (ALDD20x), EC 1.2.1.19
   H2O + NAD+ + Indole-3-acetaldehyde => 2 H+ + Indole-3-acetate + NADH  (cytosol)
   Genes: slr0091

31. 3,4-Dihydroxyphenylethyleneglycol_NAD+ oxidoreductase (34DHOXPEGOX), EC 1.1.1.1
   H+ + 3,4-Dihydroxymandelaldehyde + NADH <=> 3,4-Dihydroxyphenylethyleneglycol + NAD+  (cytosol)
   Genes: sll0990

32. L-phenylalanine oxidoreductase (decarboxylating) (PHEOR), EC 1.13.12.9
   L-Phenylalanine + Oxygen => 2-Phenylacetamide + CO2 + H2O  (cytosol)

33. amidase (AMID2), EC 3.5.1.4
   H2O + 2-Phenylacetamide => H+ + Ammonia + Phenyl acetate  (cytosol)
   Genes: sll0828

34. phenylacetate---CoA ligase (PACL), EC 6.2.1.30
   ATP + CoA + Phenyl acetate => AMP + H+ + Phenylacetyl-CoA + Diphosphate  (cytosol)
   Genes: sll8012

35. phenylacetate 2-hydroxylase (PHACA), EC 1.14.13.-
   Phenyl acetate + H2O => H+ + 2-Hydroxyphenylacetate  (cytosol)

Genes: sll0402, sll1958, slr0036, sll0934, slr2130, sll1112, slr1559, sll1669, slr0444, sll1747, slr0055, slr0738, slr1867, sll0356, slr0546, slr0543, slr0966, sll0109, sll1662, slr2081, sll1987, slr0090, sll0454, sll1553, sll0828, slr1031, ssr1720, slr1884, sll8012, sll0784, ssl2296, slr0091, sll0990